Flavonoid, isoflavonoid, and polyphenol metabolism in Acinetobacter pittii ANC 3678
Subsystem of AGORA2 Acinetobacter pittii ANC 3678, a genome-scale metabolic model of Acinetobacter pittii ANC 3678, version 2.01. It holds 26 reactions and 27 genes.

reaction | equation | compartment | EC | gene rule | PMID
S-Adenosyl-L-methionine:zymosterol C-methyltransferase | S-Adenosyl-L-methionine + zymosterol ⇌ S-Adenosyl-L-homocysteine + Fecosterol + proton | cytosol | - | WP_002115009.1 or F930_RS07615 | -
S-Adenosyl-L-methionine: Cycloartenol Methyltransferase | S-Adenosyl-L-methionine + Cycloartenol ⇌ 24-Methylenecycloartanol + S-Adenosyl-L-homocysteine + proton | cytosol | - | WP_002115009.1 or F930_RS07615 | -
S-Adenosyl-L-methionine:cytochrome-c-L-lysine N6-methyltransferase | Protein N6,N6-dimethyl-L-lysine + S-Adenosyl-L-methionine ⇌ Protein N6,N6,N6-trimethyl-L-lysine + S-Adenosyl-L-homocysteine | cytosol | - | F930_RS22095 | -
S-Adenosyl-L-methionine:calmodulin-L-lysine N6-methyltransferase | S-Adenosyl-L-methionine + Calmodulin L-lysine ⇌ S-Adenosyl-L-homocysteine + Calmodulin N6-methyl-L-lysine + proton | cytosol | - | F930_RS22095 | -
S-adenosyl-L-methionine:16-methoxy-2,3-dihydro-3-hydroxytabersonine N-methyltransferase | 16-Methoxy-2,3-dihydro-3-hydroxytabersonine + S-Adenosyl-L-methionine ⇌ S-Adenosyl-L-homocysteine + Deacetoxyvindoline + proton | cytosol | - | F930_RS08295 or WP_002117298.1 | -
malonyl-CoA:4-coumaroyl-CoA malonyltransferase (cyclizing, reducing) | 4-coumaroyl-CoA(4-) + 4 proton + 3 Malonyl-CoA + Nicotinamide adenine dinucleotide phosphate - reduced ⇌ 3 Carbon dioxide + 4 Coenzyme A + Water + Isoliquiritigenin + Nicotinamide adenine dinucleotide phosphate | cytosol | - | WP_005069941.1 or WP_005069133.1 or WP_005069064.1 or WP_005069998.1 | -
Deoxylimonate A-ring-lactonohydrolase | Deoxylimonate + Water ⇌ Deoxylimononic acid D-ring-lactone + proton | cytosol | - | F930_RS13010 or F930_RS14445 or F930_RS12800 or WP_002115207.1 or F930_RS14105 | -
Malonyl-CoA:flavonol-3-O-beta-D-glucoside malonyltransferase | Flavonol 3-O-D-glucoside + Malonyl-CoA ⇌ Coenzyme A + Flavonol 3-O-(6-O-malonyl-beta-D-glucoside) | cytosol | - | WP_005066814.1 | -
malonyl-CoA:flavonol-3-O-beta-D-glucoside 6-O-malonyltransferase | Isotrifoliin + Malonyl-CoA ⇌ Coenzyme A + Quercetin 3-O-malonylglucoside | cytosol | - | WP_005066814.1 | -
hydroxycinnamoyl-CoA:anthocyanidin 3,5-diglucoside 5-O-glucoside-6-O-hydroxycinnamoyltransferase | Caffeoyl-CoA + Pelargonidin 3,5-di-beta-D-glucoside ⇌ Coenzyme A + proton + Pelargonidin 3-glucoside 5-caffeoylglucoside | cytosol | - | F930_RS08870 | -
hydroxycinnamoyl-CoA:anthocyanidin 3,5-diglucoside 5-O-glucoside-6-O-hydroxycinnamoyltransferase | Caffeoyl-CoA + Delphinidin 3,5-diglucoside ⇌ Coenzyme A + Delphinidin 3-glucoside 5-caffoyl-glucoside + proton | cytosol | - | F930_RS08870 | -
hydroxycinnamoyl-CoA:anthocyanidin 3,5-diglucoside 5-O-glucoside-6-O-hydroxycinnamoyltransferase | 4-coumaroyl-CoA(4-) + Pelargonidin 3,5-di-beta-D-glucoside ⇌ Pelargonidin 3-O-beta-D-glucoside 5-O-(6-coumaroyl-beta-D-glucoside) + Coenzyme A | cytosol | - | F930_RS08870 | -
hydroxycinnamoyl-CoA:anthocyanidin 3,5-diglucoside 5-O-glucoside-6-O-hydroxycinnamoyltransferase | 4-coumaroyl-CoA(4-) + Delphinidin 3,5-diglucoside ⇌ Delphinidin 3-O-beta-D-glucoside 5-O-(6-coumaroyl-beta-D-glucoside) + Coenzyme A | cytosol | - | F930_RS08870 | -
hydroxycinnamoyl-CoA:anthocyanidin 3,5-diglucoside 5-O-glucoside-6-O-hydroxycinnamoyltransferase | Caffeoyl-CoA + Cyanin ⇌ Cyanidin 3-glucoside 5-caffeoylglucoside + Coenzyme A + proton | cytosol | - | F930_RS08870 | -
hydroxycinnamoyl-CoA:anthocyanidin 3,5-diglucoside 5-O-glucoside-6-O-hydroxycinnamoyltransferase | 4-coumaroyl-CoA(4-) + Cyanin ⇌ Cyanidin 3-O-beta-D-glucoside 5-O-(6-coumaroyl-beta-D-glucoside) + Coenzyme A | cytosol | - | F930_RS08870 | -
Kievitone-hydrate hydro-lyase | Kievitone hydrate ⇌ Water + Kievitone | cytosol | - | F930_RS13950 | -
Malonyl-CoA:anthranilate N-malonyltransferase | anthranilate + Malonyl-CoA ⇌ Coenzyme A + N-Malonylanthranilate | cytosol | - | F930_RS11715 or WP_002118664.1 | -
4-Methylcatechol:oxygen 1,2-oxidoreductase(decyclizing) | 4-Methylcatechol + O2 ⇌ 3-Methyl-cis,cis-muconate + 2 proton | cytosol | - | F930_RS15395 or WP_005069135.1 | -
(R)-mandelate:NAD+ 2-oxidoreductase | Nicotinamide adenine dinucleotide + (R)-Mandelate ⇌ Benzoylformate + proton + Nicotinamide adenine dinucleotide - reduced | cytosol | - | F930_RS07460 or WP_005066045.1 | -
quercetin:oxygen 2,3-oxidoreductase (decyclizing) | O2 + Quercetin ⇌ 2-Protocatechoylphloroglucinolcarboxylate + carbon monoxide | cytosol | - | WP_005071982.1 | -
(R)-(+)-Citronellal:NAD+ Oxidoreductase | Water + Nicotinamide adenine dinucleotide + (R)-(+)-Citronellal ⇌ Citronellate + 2 proton + Nicotinamide adenine dinucleotide - reduced | cytosol | - | WP_005066045.1 or F930_RS07460 | -
(S)-(-)-Citronellal:NAD+ Oxidoreductase | Water + Nicotinamide adenine dinucleotide + (S)-3,7-Dimethyloct-6-enal ⇌ Citronellate + 2 proton + Nicotinamide adenine dinucleotide - reduced | cytosol | - | WP_005066045.1 or F930_RS07460 | -
thiomorpholine-3-carboxylate:NADP+ 5,6-oxidoreductase | Nicotinamide adenine dinucleotide phosphate + Thiomorpholine 3-carboxylate ⇌ 3,4-Dehydrothiomorpholine-3-carboxylate + proton + Nicotinamide adenine dinucleotide phosphate - reduced | cytosol | - | WP_005066848.1 or F930_RS09315 | -
thiomorpholine-3-carboxylate:NAD+ 5,6-oxidoreductase | Nicotinamide adenine dinucleotide + Thiomorpholine 3-carboxylate ⇌ 3,4-Dehydrothiomorpholine-3-carboxylate + proton + Nicotinamide adenine dinucleotide - reduced | cytosol | - | F930_RS09315 or WP_005066848.1 | -
violaxanthin-neoxanthin isomerase (epoxide-opening) | Violaxanthin ⇌ Neoxanthin | cytosol | - | WP_002117975.1 | -
violaxanthin-neoxanthin isomerase (epoxide-opening) | 9-cis-Neoxanthin ⇌ 9-cis-Violaxanthin | cytosol | - | WP_002117975.1 | -

Genes: WP_002115009.1, F930_RS07615, F930_RS22095, WP_005069941.1, WP_005069133.1, WP_005069064.1, WP_005069998.1, F930_RS13010, F930_RS14445, F930_RS12800, WP_002115207.1, F930_RS14105, WP_005066814.1, F930_RS08870, F930_RS13950, F930_RS11715, WP_002118664.1, F930_RS15395, WP_005069135.1, F930_RS08295, WP_002117298.1, F930_RS07460, WP_005066045.1, WP_005071982.1, WP_005066848.1, F930_RS09315, WP_002117975.1